Inositol phosphate metabolism in Lacticaseibacillus rhamnosus
Subsystem of Lactobacillus_rhamnosus (ChildrenGutMicrobialGEMs), a genome-scale metabolic model of Lacticaseibacillus rhamnosus. It holds 6 reactions.

1. myo-Inositol 4-phosphate phosphahydrolase, EC 3.1.3.25
   H2O + Inositol 4-phosphate -> H+ + Phosphate + L-Inositol  (cyrosol)

2. 2,4,6/3,5-Pentahydroxycyclohexanone hydro-lyase, EC 4.2.1.44
   2-Inosose -> H2O + DKDI  (cyrosol)

3. rxn12147, EC 3.7.1.-
   H2O + DKDI -> H+ + 5-Deoxy glucuronic acid  (cyrosol)

4. rxn12146, EC 5.3.1.-
   5-Deoxy glucuronic acid <-> DKH  (cyrosol)

5. myo-Inositol 1-phosphate phosphahydrolase, EC 3.1.3.25
   H2O + Inositol 1-phosphate -> H+ + Phosphate + L-Inositol  (cyrosol)

6. 5-Dehydro-2-deoxy-D-glyconate-6-phosphate, EC 4.1.2.13
   DKHP <-> Glycerone-phosphate + 3-Oxopropanoate  (cyrosol)